Gut microbiome atlas model msp_1327: Galactose metabolism
Organism: Peptostreptococcus stomatis (metagenomic species pangenome msp_1327)
5 reactions.
The model file names no subsystems; reactions are grouped by the subsystem or pathway that their identifiers have in BiGG, VMH, KEGG or MetaCyc, so a group may be only a fragment of its pathway.

1. UDPglucose 4-epimerase, EC 5.1.3.2
   UDP-glucose ⇌ UDP-galactose  (cytosol)

2. ATP:D-tagatose-6-phosphate 1-phosphotransferase, EC 2.7.1.11, 2.7.1.144, 2.7.1.145, 2.7.1.56
   ATP + D-Tagatose 6-phosphate → ADP + D-Tagatose 1,6-biphosphate  (cytosol)

3. ITP:D-Tagatose 6-phosphate 1-phosphotransferase, EC 2.7.1.11
   ITP + D-Tagatose 6-phosphate ⇌ IDP + D-Tagatose 1,6-biphosphate  (cytosol)

4. CTP:D-Tagatose 6-phosphate 1-phosphotransferase, EC 2.7.1.11
   CTP + D-Tagatose 6-phosphate → CDP + D-Tagatose 1,6-biphosphate  (cytosol)

5. UTP:D-Tagatose 6-phosphate 1-phosphotransferase, EC 2.7.1.11
   UTP + D-Tagatose 6-phosphate → UDP + D-Tagatose 1,6-biphosphate  (cytosol)